Folate biosynthesis in an organism or community that the file does not name
Subsystem of bin34.mdl (vicru93/Community-scale-metabolic-modelling-in-AD), a genome-scale metabolic model of an organism or community that the file does not name. It holds 3 reactions and 8 genes.
The model file names no subsystems; reactions are grouped by the subsystem or pathway that their identifiers have in BiGG, VMH, KEGG or MetaCyc, so a group may be only a fragment of its pathway.

reaction | equation | compartment | EC | gene rule | PMID
rxn03421_c0: 2,5-Diaminopyrimidine nucleoside triphosphate mutase | 2,5-Diaminopyrimidine nucleoside triphosphate <=> 2,5-Diamino-6-(5'-triphosphoryl-3',4'-trihydroxy-2'-oxopentyl)- amino-4-oxopyrimidine | cytosol | 3.5.4.16 | bin34.fa_assembly.RAST.CDS.1514 and bin34.fa_assembly.RAST.CDS.1514_mRNA | -
rxn39964_c0: 6-carboxy-5,6,7,8-tetrahydropterin ammonia-lyase | H+ + 2-amino-4-oxo-3,4,5,6,7,8-hexahydropteridine-6-carboxylate => NH3 + 2-amino-4-oxo-4,7-dihydro-3H-pyrrolo[2,3-d]pyrimidine-5-carboxylate | cytosol | 4.3.99.3 | bin34.fa_assembly.RAST.CDS.2157_mRNA and bin34.fa_assembly.RAST.CDS.2051_mRNA and bin34.fa_assembly.RAST.CDS.2157 and bin34.fa_assembly.RAST.CDS.2051 | -
rxn16824_c0: 7-carboxy-7-carbaguanine:ammonia ligase (ADP-forming) | ATP + NH3 + 2-amino-4-oxo-4,7-dihydro-3H-pyrrolo[2,3-d]pyrimidine-5-carboxylate => H2O + ADP + Phosphate + H+ + 7-Cyano-7-deazaguanine | cytosol | 6.3.4.20 | bin34.fa_assembly.RAST.CDS.1507_mRNA and bin34.fa_assembly.RAST.CDS.1507 | -